EMBL GEMs Prevotella oris DSM 18711 JCM 12252: Threonine and Lysine Metabolism
Organism: Prevotella oris DSM 18711 JCM 12252
10 reactions and 7 genes.
The model file names no subsystems; reactions are grouped by the subsystem or pathway that their identifiers have in BiGG, VMH, KEGG or MetaCyc, so a group may be only a fragment of its pathway.

- L-Aspartate + ATP <-> 4-Phospho-L-aspartate + ADP in the cytosol. Aspartate kinase (EC 2.7.2.4), encoded by EL210_RS07655 or thrA.
- L-Aspartate 4-semialdehyde + NADP+ + Phosphate <-> 4-Phospho-L-aspartate + H+ + NADPH in the cytosol. Aspartate-semialdehyde dehydrogenase (EC 1.2.1.11), encoded by EL210_RS04540.
- L-Allo-threonine + NADP+ <-> L-2-Amino-3-oxobutanoate + H+ + NADPH in the cytosol. L-allo-threonine dehydrogenase (EC 1.1.1.381), encoded by EL210_RS07520.
- 2,3-Dihydrodipicolinate + H+ + NADPH -> NADP+ + 2,3,4,5-Tetrahydrodipicolinate in the cytosol. Dihydrodipicolinate reductase (NADPH) (EC 1.3.1.26), encoded by dapB.
- H2O + Succinyl-CoA + 2,3,4,5-Tetrahydrodipicolinate -> CoA + N-Succinyl-2-L-amino-6-oxoheptanedioate in the cytosol. Tetrahydrodipicolinate succinylase (EC 2.3.1.117), encoded by EL210_RS13940.
- 2-Oxoglutarate + N-Succinyl-LL-2,6-diaminoheptanedioate <-> L-Glutamate + N-Succinyl-2-L-amino-6-oxoheptanedioate in the cytosol. Succinyldiaminopimelate transaminase (EC 2.6.1.17), no gene assigned.
- L-Homoserine + NADP+ <-> L-Aspartate 4-semialdehyde + H+ + NADPH in the cytosol. Homoserine dehydrogenase (NADPH) (EC 1.1.1.3), encoded by thrA.
- ATP + L-Homoserine -> ADP + H+ + O-Phospho-L-homoserine in the cytosol. Homoserine kinase (EC 2.7.1.39), no gene assigned.
- H2O + O-Phospho-L-homoserine -> Phosphate + L-Threonine in the cytosol. Threonine synthase (EC 4.2.3.1), encoded by thrC.
- H2O + N-Succinyl-LL-2,6-diaminoheptanedioate -> LL-2,6-Diaminoheptanedioate + Succinate in the cytosol. Succinyl-diaminopimelate desuccinylase (EC 3.5.1.18), no gene assigned.

Genes: EL210_RS04540, EL210_RS07655, thrA, EL210_RS07520, dapB, EL210_RS13940, thrC